Path2Models BMID000000141001: Methane metabolism
Organism: Maribacter sp. (strain HTCC2170 / KCCM 42371)
24 reactions and 45 genes.
The model assigns no subsystems; reactions are grouped by the KEGG pathway of their KEGG reaction, so a group may be only a fragment of its pathway. Arrows are two-way because the pipeline did not curate directions.

reaction | equation | compartment | EC | gene rule | PMID
D-fructose-1,6-bisphosphate D-glyceraldehyde-3-phosphate-lyase (glycerone-phosphate-forming) | D-fructofuranose 1,6-bisphosphate(4-) <-> D-glyceraldehyde 3-phosphate + glycerone phosphate | intracellular | 4.1.2.13 | FB2170_16791 or MetaCyc_GH3X_137_MONOMER | -
ATP:D-fructose-6-phosphate 1-phosphotransferase | H(+) + D-fructofuranose 1,6-bisphosphate(4-) + ADP <-> ATP + beta-D-fructofuranose 6-phosphate(2-) | intracellular | 2.7.1.11 | FB2170_09866 or FB2170_16991 or FB2170_04280 or MetaCyc_GH3X_2228_MONOMER | -
D-Fructose-1,6-bisphosphate 1-phosphohydrolase | H2O + D-fructofuranose 1,6-bisphosphate(4-) <-> beta-D-fructofuranose 6-phosphate(2-) + phosphate | intracellular | 3.1.3.11 | FB2170_04280 or FB2170_09866 or FB2170_16991 or MetaCyc_GH3X_1135_MONOMER | -
3-Phosphoserine:2-oxoglutarate aminotransferase | 2-oxoglutarate + O-phospho-L-serine <-> 3-phospho-hydroxypyruvate + L-glutamate | intracellular | 2.6.1.52 | FB2170_10736 or MetaCyc_GH3X_2397_MONOMER | -
3-Phospho-D-glycerate:NAD+ 2-oxidoreductase | H(+) + NADH(2-) + 3-phospho-hydroxypyruvate <-> 3-phospho-D-glycerate + NAD(+) | intracellular | 1.1.1.95 | FB2170_04230 or FB2170_10731 or FB2170_13643 or MetaCyc_GH3X_2396_MONOMER or MetaCyc_GH3X_2963_MONOMER | -
2-Phospho-D-glycerate 2,3-phosphomutase | 3-phospho-D-glycerate <-> 2-phospho-D-glycerate | intracellular | 5.4.2.1, 5.4.2.4 | FB2170_16671 or MetaCyc_GH3X_113_MONOMER | -
2-phospho-D-glycerate hydro-lyase (phosphoenolpyruvate-forming) | H2O + phosphoenolpyruvate <-> 2-phospho-D-glycerate | intracellular | 4.2.1.11 | FB2170_02375 or MetaCyc_GH3X_751_MONOMER | -
ATP:(R)-glycerate 2-phosphotransferase | H(+) + 2-phospho-D-glycerate + ADP <-> D-glycerate + ATP | intracellular | 2.7.1.165, 2.7.1.31 | MetaCyc_GH3X_1557_MONOMER | -
D-Glycerate:NAD+ 2-oxidoreductase | H(+) + NADH(2-) + 3-hydroxypyruvate <-> D-glycerate + NAD(+) | intracellular | 1.1.1.26, 1.1.1.29, 1.1.1.79, 1.1.1.81 | FB2170_11281 | -
(S)-malate:NAD+ oxidoreductase | H(+) + NADH(2-) + oxaloacetate <-> NAD(+) + (S)-malate | intracellular | 1.1.1.299, 1.1.1.37, 1.1.1.38 | FB2170_01791 | -
methanol:NAD+ oxidoreductase | H(+) + NADH(2-) + formaldehyde <-> methanol + NAD(+) | intracellular | 1.1.1.244 | FB2170_07215 | -
Methanol:oxygen oxidereductase | hydrogen peroxide + formaldehyde <-> methanol + dioxygen | intracellular | 1.1.3.13 | FB2170_07215 | -
methanol:ferricytochrome-c oxidoreductase | 2 H(+) + 2 ferrocytochrome c + formaldehyde <-> methanol + 2 ferricytochrome c | intracellular | 1.1.2.7 | FB2170_07215 | -
Formate:NAD+ oxidoreductase | formate + NAD(+) <-> NADH(2-) + CO(2) | intracellular | 1.2.1.2 | MetaCyc_GH3X_1083_MONOMER | -
phosphate:oxaloacetate carboxy-lyase (adding phosphate;phosphoenolpyruvate-forming) | H(+) + oxaloacetate + phosphate <-> CO(2) + H2O + phosphoenolpyruvate | intracellular | 4.1.1.31 | FB2170_16331 or FB2170_03045 or FB2170_07734 | -
pyruvate:ferredoxin 2-oxidoreductase (CoA-acetylating) | H(+) + CO(2) + reduced ferredoxin + acetyl-CoA(4-) <-> CoA + oxidized ferredoxin + pyruvate | intracellular | 1.2.7.-, 1.2.7.1 | FB2170_12491 or FB2170_15363 or FB2170_17251 or FB2170_17361 or FB2170_17366 or FB2170_07984 | -
ATP:pyruvate,water phosphotransferase | H2O + pyruvate + ATP <-> 2 H(+) + AMP + phosphoenolpyruvate + phosphate | intracellular | 2.7.9.2 | FB2170_06580 or FB2170_15803 or MetaCyc_GH3X_2278_MONOMER | -
acetyl-CoA:phosphate acetyltransferase | CoA + acetyl phosphate(2-) <-> acetyl-CoA(4-) + phosphate | intracellular | 2.3.1.8 | FB2170_00385 or MetaCyc_GH3X_354_MONOMER | -
Acetate:CoA ligase (AMP-forming) | diphosphate(3-) + AMP + acetyl-CoA(4-) <-> CoA + acetate + ATP | intracellular | 6.2.1.1 | FB2170_09726 or MetaCyc_GH3X_2202_MONOMER | -
ATP:acetate phosphotransferase | acetyl phosphate(2-) + ADP <-> acetate + ATP | intracellular | 2.7.2.1, 2.7.2.15 | FB2170_00380 or MetaCyc_GH3X_353_MONOMER | -
O-phospho-L-serine phosphohydrolase | H2O + O-phospho-L-serine <-> L-serine + phosphate | intracellular | 3.1.3.2, 3.1.3.26, 3.1.3.3, 3.1.3.8 | MetaCyc_GH3X_2963_MONOMER | -
5,10-Methylenetetrahydrofolate:glycine hydroxymethyltransferase | (6R)-5,10-methylenetetrahydrofolate + H2O + glycine <-> L-serine + (6S)-5,6,7,8-tetrahydrofolate | intracellular | 2.1.2.1 | FB2170_13241 or FB2170_15133 or MetaCyc_GH3X_2883_MONOMER or MetaCyc_GH3X_2884_MONOMER | -
5,10-methylenetetrahydromethanopterin:glycine hydroxymethyltransferase | H2O + glycine + 5,10-methylenetetrahydromethanopterin(3-) <-> L-serine + 5,6,7,8-tetrahydromethanopterin(3-) | intracellular | 2.1.2.-, 2.1.2.1 | FB2170_13241 | -
L-Serine:glyoxylate aminotransferase | L-serine + glyoxylate <-> glycine + 3-hydroxypyruvate | intracellular | 2.6.1.45 | FB2170_13241 | -